Carbon metabolism - Mycolicibacterium diernhoferi
KEGG pathway mdf01200
Organism: Mycolicibacterium diernhoferi (Prokaryotes > Bacteria > Actinomycetota > Mycolicibacterium)
Derived from the reference map by orthology, which does not show that the pathway is active here.
Class: Pathway map

Carbon metabolism is the most basic aspect of life. This map presents an overall view of central carbon metabolism, where the number of carbons is shown for each compound denoted by a circle, excluding a cofactor (CoA, CoM, THF, or THMPT) that is replaced by an asterisk. The map contains carbon utilization pathways of glycolysis (map00010), pentose phosphate pathway (map00030), and citrate cycle (map00020), and six known carbon fixation pathways (map00710 and map00720) as well as some pathways of methane metabolism (map00680). The six carbon fixation pathways are: (1) reductive pentose phosphate cycle (Calvin cycle) in plants and cyanobacteria that perform oxygenic photosynthesis, (2) reductive citrate cycle in photosynthetic green sulfur bacteria and some chemolithoautotrophs, (3) 3-hydroxypropionate bi-cycle in photosynthetic green nonsulfur bacteria, two variants of 4-hydroxybutyrate pathways in Crenarchaeota called (4) hydroxypropionate-hydroxybutyrate cycle and (5) dicarboxylate-hydroxybutyrate cycle, and (6) reductive acetyl-CoA pathway in methanogenic bacteria.

Pentose phosphate pathway (Pentose phosphate cycle) (module M00004, complete in this genome)
(1) beta-D-Glucose 6-phosphate => D-Glucono-1,5-lactone 6-phosphate. beta-D-Glucose 6-phosphate + NADP+ <=> D-Glucono-1,5-lactone 6-phosphate + NADPH + H+ (R02736, EC 1.1.1.363, 1.1.1.49). Catalysed by glucose-6-phosphate 1-dehydrogenase: zwf (K0O62_03115), zwf (K0O62_13545). Alternatively: beta-D-Glucose 6-phosphate + NAD+ <=> D-Glucono-1,5-lactone 6-phosphate + NADH + H+ (R10907, EC 1.1.1.363). Catalysed by glucose-6-phosphate 1-dehydrogenase: zwf.
(2) D-Glucono-1,5-lactone 6-phosphate => 6-Phospho-D-gluconate. D-Glucono-1,5-lactone 6-phosphate + H2O <=> 6-Phospho-D-gluconate (R02035, EC 3.1.1.31). Catalysed by 6-phosphogluconolactonase: pgl (K0O62_13535).
(3) 6-Phospho-D-gluconate => D-Ribulose 5-phosphate. 6-Phospho-D-gluconate + NADP+ <=> D-Ribulose 5-phosphate + CO2 + NADPH + H+ (R01528, EC 1.1.1.44). Catalysed by 6-phosphogluconate dehydrogenase: gnd (K0O62_05595), gndA (K0O62_16170), gnd (K0O62_28575). Alternatively: 6-Phospho-D-gluconate + NAD+ <=> D-Ribulose 5-phosphate + CO2 + NADH + H+ (R10221, EC 1.1.1.343). Catalysed by 6-phosphogluconate dehydrogenase: gnd, gndA.
(4) D-Ribulose 5-phosphate <=> D-Xylulose 5-phosphate (R01529, EC 5.1.3.1). Catalysed by ribulose-phosphate 3-epimerase: rpe (K0O62_13335).
(5) From the product of step 3: D-Ribulose 5-phosphate <=> D-Ribose 5-phosphate. D-Ribose 5-phosphate <=> D-Ribulose 5-phosphate (R01056, EC 5.3.1.6). Catalysed by ribose 5-phosphate isomerase B: K0O62_19775.
(6) D-Ribose 5-phosphate + D-Xylulose 5-phosphate <=> Sedoheptulose 7-phosphate + D-Glyceraldehyde 3-phosphate. Sedoheptulose 7-phosphate + D-Glyceraldehyde 3-phosphate <=> D-Ribose 5-phosphate + D-Xylulose 5-phosphate (R01641, EC 2.2.1.1). Catalysed by transketolase: tkt (K0O62_13555).
(7) Sedoheptulose 7-phosphate + D-Glyceraldehyde 3-phosphate <=> D-Erythrose 4-phosphate + D-Fructose 6-phosphate (R08575, EC 2.2.1.2). Catalysed by transaldolase: tal (K0O62_13550).
(8) D-Erythrose 4-phosphate + D-Xylulose 5-phosphate <=> D-Fructose 6-phosphate + D-Glyceraldehyde 3-phosphate. D-Fructose 6-phosphate + D-Glyceraldehyde 3-phosphate <=> D-Erythrose 4-phosphate + D-Xylulose 5-phosphate (R01067, EC 2.2.1.1). Catalysed by transketolase: tkt.
(9) D-Fructose 6-phosphate <=> alpha-D-Glucose 6-phosphate. alpha-D-Glucose 6-phosphate <=> D-Fructose 6-phosphate (R13199, EC 5.3.1.9). Catalysed by glucose-6-phosphate isomerase: pgi (K0O62_05600), pgi (K0O62_23715).
(10) alpha-D-Glucose 6-phosphate <=> beta-D-Glucose 6-phosphate (R02739, EC 5.3.1.9). Catalysed by glucose-6-phosphate isomerase: pgi.

Glycolysis (Embden-Meyerhof pathway), glucose => pyruvate (module M00001, complete in this genome)
(1) alpha-D-Glucose => alpha-D-Glucose 6-phosphate. ATP + alpha-D-Glucose <=> ADP + alpha-D-Glucose 6-phosphate (R01786, EC 2.7.1.2). Catalysed by glucokinase: K0O62_05515. Alternatively: Polyphosphate + alpha-D-Glucose <=> Polyphosphate + alpha-D-Glucose 6-phosphate (R02189, EC 2.7.1.63). Catalysed by polyphosphate glucokinase: K0O62_12400.
(2) alpha-D-Glucose 6-phosphate <=> D-Fructose 6-phosphate. Reaction R13199 (pgi), as in step 9 of module M00004.
(3) D-Fructose 6-phosphate => D-Fructose 1,6-bisphosphate. ATP + D-Fructose 6-phosphate <=> ADP + D-Fructose 1,6-bisphosphate (R00756, EC 2.7.1.11). Catalysed by 6-phosphofructokinase 2: K0O62_06345; ATP-dependent phosphofructokinase / diphosphate-dependent phosphofructokinase: K0O62_10615.
(4) D-Fructose 1,6-bisphosphate <=> Glycerone phosphate + D-Glyceraldehyde 3-phosphate (R01068, EC 4.1.2.13). Catalysed by fructose-bisphosphate aldolase, class II: fbaA (K0O62_03530).
(5) Glycerone phosphate <=> D-Glyceraldehyde 3-phosphate. D-Glyceraldehyde 3-phosphate <=> Glycerone phosphate (R01015, EC 5.3.1.1). Catalysed by triosephosphate isomerase (TIM): tpiA (K0O62_13505).
(6) D-Glyceraldehyde 3-phosphate <=> 3-Phospho-D-glyceroyl phosphate. D-Glyceraldehyde 3-phosphate + Orthophosphate + NAD+ <=> 3-Phospho-D-glyceroyl phosphate + NADH + H+ (R01061, EC 1.2.1.12). Catalysed by glyceraldehyde 3-phosphate dehydrogenase (phosphorylating): gap (K0O62_13495).
(7) 3-Phospho-D-glyceroyl phosphate <=> 3-Phospho-D-glycerate. ATP + 3-Phospho-D-glycerate <=> ADP + 3-Phospho-D-glyceroyl phosphate (R01512, EC 2.7.2.3). Catalysed by phosphoglycerate kinase: K0O62_13500.
(8) 3-Phospho-D-glycerate <=> 2-Phospho-D-glycerate. 2-Phospho-D-glycerate <=> 3-Phospho-D-glycerate (R01518, EC 5.4.2.11). Catalysed by 2,3-bisphosphoglycerate-dependent phosphoglycerate mutase: K0O62_04255.
(9) 2-Phospho-D-glycerate <=> Phosphoenolpyruvate. 2-Phospho-D-glycerate <=> Phosphoenolpyruvate + H2O (R00658, EC 4.2.1.11). Catalysed by enolase 1/2/3: K0O62_08645, eno (K0O62_23205).
(10) Phosphoenolpyruvate => Pyruvate. ATP + Pyruvate <=> ADP + Phosphoenolpyruvate (R00200, EC 2.7.1.40). Catalysed by pyruvate kinase: pyk (K0O62_17525).

Citrate cycle (TCA cycle, Krebs cycle) (module M00009, complete in this genome)
(1) Acetyl-CoA + Oxaloacetate <=> Citrate. Citrate + CoA <=> Acetyl-CoA + H2O + Oxaloacetate (R00351, EC 2.3.3.1). Catalysed by citrate synthase: K0O62_24230, K0O62_24250.
(2) Citrate => Isocitrate. Citrate <=> cis-Aconitate + H2O (R01325, EC 4.2.1.3). Catalysed by aconitate hydratase A / 2-methylisocitrate dehydratase: acnA (K0O62_13735). Then: Isocitrate <=> cis-Aconitate + H2O (R01900, EC 4.2.1.3). Catalysed by aconitate hydratase A / 2-methylisocitrate dehydratase: acnA. Alternatively: Citrate <=> Isocitrate (R01324, EC 4.2.1.3). Catalysed by aconitate hydratase A / 2-methylisocitrate dehydratase: acnA.
(3) Isocitrate => 2-Oxoglutarate. Isocitrate + NADP+ <=> Oxalosuccinate + NADPH + H+ (R01899, EC 1.1.1.42). Catalysed by isocitrate dehydrogenase: K0O62_07305. Then: Oxalosuccinate <=> 2-Oxoglutarate + CO2 (R00268, EC 1.1.1.42). Catalysed by isocitrate dehydrogenase: K0O62_07305. Alternatively: Isocitrate + NADP+ <=> 2-Oxoglutarate + CO2 + NADPH + H+ (R00267, EC 1.1.1.42). Catalysed by isocitrate dehydrogenase: K0O62_07305.
(4) 2-Oxoglutarate + Enzyme N6-(lipoyl)lysine => [Dihydrolipoyllysine-residue succinyltransferase] S-succinyldihydrolipoyllysine. 2-Oxoglutarate + Thiamin diphosphate <=> 3-Carboxy-1-hydroxypropyl-ThPP + CO2 (R00621, EC 1.2.4.2). Catalysed by multifunctional 2-oxoglutarate metabolism enzyme: K0O62_21625. Then: 3-Carboxy-1-hydroxypropyl-ThPP + Enzyme N6-(lipoyl)lysine <=> [Dihydrolipoyllysine-residue succinyltransferase] S-succinyldihydrolipoyllysine + Thiamin diphosphate (R03316, EC 1.2.4.2). Catalysed by multifunctional 2-oxoglutarate metabolism enzyme: K0O62_21625. Alternatively: 2-Oxoglutarate + Enzyme N6-(lipoyl)lysine <=> [Dihydrolipoyllysine-residue succinyltransferase] S-succinyldihydrolipoyllysine + CO2 (R01700, EC 1.2.4.2). Catalysed by multifunctional 2-oxoglutarate metabolism enzyme: K0O62_21625.
(5) [Dihydrolipoyllysine-residue succinyltransferase] S-succinyldihydrolipoyllysine => Succinyl-CoA + Enzyme N6-(dihydrolipoyl)lysine. Succinyl-CoA + Enzyme N6-(dihydrolipoyl)lysine <=> CoA + [Dihydrolipoyllysine-residue succinyltransferase] S-succinyldihydrolipoyllysine (R02570, EC 2.3.1.61). Catalysed by multifunctional 2-oxoglutarate metabolism enzyme: K0O62_21625.
(6) Enzyme N6-(dihydrolipoyl)lysine => Enzyme N6-(lipoyl)lysine. Enzyme N6-(dihydrolipoyl)lysine + NAD+ <=> Enzyme N6-(lipoyl)lysine + NADH + H+ (R07618, EC 1.8.1.4). Catalysed by dihydrolipoyl dehydrogenase: lpdA (K0O62_03325), lpdA (K0O62_04120).
Alternative to steps 4-5: 2-Oxoglutarate <=> Succinyl-CoA. 2 Reduced ferredoxin + Succinyl-CoA + CO2 + 2 H+ <=> 2 Oxidized ferredoxin + 2-Oxoglutarate + CoA (R01197, EC 1.2.7.11, 1.2.7.3). Catalysed by 2-oxoglutarate/2-oxoacid ferredoxin oxidoreductase subunit alpha: K0O62_19535; 2-oxoglutarate/2-oxoacid ferredoxin oxidoreductase subunit beta: K0O62_19530.
(7) Succinyl-CoA <=> Succinate. ATP + Succinate + CoA <=> ADP + Orthophosphate + Succinyl-CoA (R00405, EC 6.2.1.5). Catalysed by succinyl-CoA synthetase alpha subunit: sucD (K0O62_23680); succinyl-CoA synthetase beta subunit: sucC (K0O62_23685).
(8) Succinate <=> Fumarate. Quinone + Succinate <=> Hydroquinone + Fumarate (R02164, EC 1.3.5.1). Catalysed by succinate dehydrogenase flavoprotein subunit: K0O62_02080, sdhA (K0O62_07405), K0O62_21245; succinate dehydrogenase iron-sulfur subunit: K0O62_02075, K0O62_07400, K0O62_21240; succinate dehydrogenase cytochrome b subunit: sdhC (K0O62_07415), K0O62_21250; succinate dehydrogenase membrane anchor subunit: K0O62_07410.
(9) Fumarate <=> (S)-Malate. (S)-Malate <=> Fumarate + H2O (R01082, EC 4.2.1.2). Catalysed by fumarate hydratase, class II: K0O62_22455.
(10) (S)-Malate => Oxaloacetate. (S)-Malate + Quinone <=> Oxaloacetate + Hydroquinone (R00361, EC 1.1.5.4). Catalysed by malate dehydrogenase (quinone): mqo (K0O62_11780), mqo (K0O62_17550).

Glycine cleavage system (module M00621, complete in this genome)
(1) Glycine + Lipoylprotein <=> [Protein]-S8-aminomethyldihydrolipoyllysine + CO2 (R03425, EC 1.4.4.2). Catalysed by glycine cleavage system P protein (glycine dehydrogenase): gcvP (K0O62_16220).
(2) [Protein]-S8-aminomethyldihydrolipoyllysine + Tetrahydrofolate <=> Dihydrolipoylprotein + 5,10-Methylenetetrahydrofolate + Ammonia (R04125, EC 2.1.2.10). Catalysed by glycine cleavage system T protein (aminomethyltransferase): K0O62_10915, gcvT (K0O62_17925).
(3) Dihydrolipoylprotein => Lipoylprotein. Dihydrolipoylprotein + NAD+ <=> Lipoylprotein + NADH + H+ (R03815, EC 1.8.1.4). Catalysed by dihydrolipoyl dehydrogenase: lpdA.
(4) From the substrate of step 2: Glycine + Tetrahydrofolate => Ammonia + 5,10-Methylenetetrahydrofolate. Glycine + Tetrahydrofolate + NAD+ <=> 5,10-Methylenetetrahydrofolate + Ammonia + CO2 + NADH + H+ (R01221, EC 1.4.1.27). Catalysed by glycine cleavage system P protein (glycine dehydrogenase): gcvP; dihydrolipoyl dehydrogenase: lpdA; glycine cleavage system T protein (aminomethyltransferase): K0O62_10915, gcvT; glycine cleavage system H protein: gcvH (K0O62_16310).

Serine biosynthesis, glycerate-3P => serine (module M00020, complete in this genome)
(1) 3-Phospho-D-glycerate => 3-Phosphonooxypyruvate. 3-Phospho-D-glycerate + NAD+ <=> 3-Phosphonooxypyruvate + NADH + H+ (R01513, EC 1.1.1.95). Catalysed by D-3-phosphoglycerate dehydrogenase / 2-oxoglutarate reductase: serA (K0O62_10670).
(2) 3-Phosphonooxypyruvate => O-Phospho-L-serine. O-Phospho-L-serine + 2-Oxoglutarate <=> 3-Phosphonooxypyruvate + L-Glutamate (R04173, EC 2.6.1.52). Catalysed by phosphoserine aminotransferase: serC (K0O62_24290).
(3) O-Phospho-L-serine => L-Serine. O-Phospho-L-serine + H2O <=> L-Serine + Orthophosphate (R00582, EC 3.1.3.3). Catalysed by phosphoserine phosphatase: serB (K0O62_10425).

Propanoyl-CoA metabolism, propanoyl-CoA => succinyl-CoA (module M00741, complete in this genome)
(1) Propanoyl-CoA => (S)-Methylmalonyl-CoA. ATP + Propanoyl-CoA + HCO3- <=> ADP + Orthophosphate + (S)-Methylmalonyl-CoA (R01859, EC 6.4.1.3). Catalysed by acetyl-CoA/propionyl-CoA/long-chain acyl-CoA carboxylase, biotin carboxylase, biotin carboxyl carrier protein: K0O62_07775; acetyl-CoA/propionyl-CoA carboxylase carboxyl transferase subunit: K0O62_18270; propionyl-CoA/long-chain acyl-CoA carboxylase carboxyl transferase subunit: K0O62_07810; acyl-CoA carboxylase epsilon subunit: K0O62_07805.
(2) (S)-Methylmalonyl-CoA => (R)-Methylmalonyl-CoA. (R)-Methylmalonyl-CoA <=> (S)-Methylmalonyl-CoA (R02765, EC 5.1.99.1). Catalysed by methylmalonyl-CoA/ethylmalonyl-CoA epimerase: mce (K0O62_21045).
(3) (R)-Methylmalonyl-CoA <=> Succinyl-CoA (R00833, EC 5.4.99.2). Catalysed by methylmalonyl-CoA mutase: mutA (K0O62_13820), scpA (K0O62_13825); methylmalonyl-CoA mutase, N-terminal domain: K0O62_20845; methylmalonyl-CoA mutase, C-terminal domain: K0O62_20840.

Cysteine biosynthesis, serine => cysteine (module M00021, complete in this genome)
(1) L-Serine => O-Acetyl-L-serine. L-Serine + Acetyl-CoA <=> O-Acetyl-L-serine + CoA (R00586, EC 2.3.1.30). Catalysed by serine O-acetyltransferase: K0O62_25510.
(2) O-Acetyl-L-serine + Hydrogen sulfide => L-Cysteine. O-Acetyl-L-serine + Hydrogen sulfide <=> L-Cysteine + Acetate (R00897, EC 2.5.1.47). Catalysed by cysteine synthase: K0O62_26615.

Phosphate acetyltransferase-acetate kinase pathway, acetyl-CoA => acetate (module M00579, complete in this genome)
(1) Acetyl-CoA <=> Acetyl phosphate. Acetyl-CoA + Orthophosphate <=> CoA + Acetyl phosphate (R00230, EC 2.3.1.8). Catalysed by phosphate acetyltransferase: pta (K0O62_03690).
(2) Acetyl phosphate <=> Acetate. ATP + Acetate <=> ADP + Acetyl phosphate (R00315, EC 2.7.2.1). Catalysed by acetate kinase: K0O62_03695.

Reductive pentose phosphate cycle (Calvin cycle) (module M00165, partly present)
(1) CO2 + D-Ribulose 1,5-bisphosphate => 3-Phospho-D-glycerate. Reaction R00024. No gene is listed for this step.
(2) 3-Phospho-D-glycerate <=> 3-Phospho-D-glyceroyl phosphate. Reaction R01512 (K0O62_13500), as in step 7 of module M00001.
(3) 3-Phospho-D-glyceroyl phosphate <=> D-Glyceraldehyde 3-phosphate. Reaction R01061 (gap), as in step 6 of module M00001.
(4) D-Glyceraldehyde 3-phosphate <=> Glycerone phosphate. Reaction R01015 (tpiA), as in step 5 of module M00001.
(5) D-Glyceraldehyde 3-phosphate + Glycerone phosphate <=> D-Fructose 1,6-bisphosphate. Reaction R01068 (fbaA), as in step 4 of module M00001.
(6) D-Fructose 1,6-bisphosphate => D-Fructose 6-phosphate. D-Fructose 1,6-bisphosphate + H2O <=> D-Fructose 6-phosphate + Orthophosphate (R00762, EC 3.1.3.11). Catalysed by fructose-1,6-bisphosphatase II: glpX (K0O62_22450).
(7) D-Fructose 6-phosphate + D-Glyceraldehyde 3-phosphate <=> D-Erythrose 4-phosphate + D-Xylulose 5-phosphate. Reaction R01067 (tkt), as in step 8 of module M00004.
(8) D-Erythrose 4-phosphate + Glycerone phosphate => Sedoheptulose 1,7-bisphosphate. Sedoheptulose 1,7-bisphosphate <=> Glycerone phosphate + D-Erythrose 4-phosphate (R01829, EC 4.1.2.13). Catalysed by fructose-bisphosphate aldolase, class II: fbaA.
(9) From the product of step 7: D-Erythrose 4-phosphate + D-Fructose 6-phosphate <=> Sedoheptulose 7-phosphate + D-Glyceraldehyde 3-phosphate. Reaction R08575 (tal), as in step 7 of module M00004.
(10) From the product of step 8: Sedoheptulose 1,7-bisphosphate => Sedoheptulose 7-phosphate. Reaction R01845. No gene is listed for this step.
(11) Sedoheptulose 7-phosphate + D-Glyceraldehyde 3-phosphate <=> D-Ribose 5-phosphate + D-Xylulose 5-phosphate. Reaction R01641 (tkt), as in step 6 of module M00004.
(12) D-Ribose 5-phosphate <=> D-Ribulose 5-phosphate. Reaction R01056 (K0O62_19775), as in step 5 of module M00004.
(13) From the product of step 11: D-Xylulose 5-phosphate <=> D-Ribulose 5-phosphate. Reaction R01529 (rpe), as in step 4 of module M00004.
(14) D-Ribulose 5-phosphate => D-Ribulose 1,5-bisphosphate. Reaction R01523. No gene is listed for this step.

Reductive citrate cycle (Arnon-Buchanan cycle) (module M00173, partly present)
(1) Acetyl-CoA <=> Pyruvate. 2 Reduced ferredoxin + Acetyl-CoA + CO2 + 2 H+ <=> 2 Oxidized ferredoxin + Pyruvate + CoA (R01196, EC 1.2.7.11). Catalysed by 2-oxoglutarate/2-oxoacid ferredoxin oxidoreductase subunit alpha: K0O62_19535; 2-oxoglutarate/2-oxoacid ferredoxin oxidoreductase subunit beta: K0O62_19530.
(2) Pyruvate => Phosphoenolpyruvate. ATP + Pyruvate + H2O <=> AMP + Phosphoenolpyruvate + Orthophosphate (R00199, EC 2.7.9.2). Catalysed by pyruvate, water dikinase: ppsA (K0O62_09245).
(3) Phosphoenolpyruvate => Oxaloacetate. Orthophosphate + Oxaloacetate <=> H2O + Phosphoenolpyruvate + CO2 (R00345, EC 4.1.1.31). Catalysed by phosphoenolpyruvate carboxylase: ppc (K0O62_13515).
Alternative to steps 2-3: Pyruvate => Oxaloacetate. ATP + Pyruvate + HCO3- <=> ADP + Orthophosphate + Oxaloacetate (R00344, EC 6.4.1.1). Catalysed by pyruvate carboxylase: K0O62_00560, K0O62_10885.
(4) Oxaloacetate <=> (S)-Malate. Reaction R00342. No gene is listed for this step.
(5) (S)-Malate <=> Fumarate. Reaction R01082 (K0O62_22455), as in step 9 of module M00009.
(6) Fumarate <=> Succinate. Reaction R02164 (K0O62_02080, sdhA, K0O62_21245, K0O62_02075, K0O62_07400, K0O62_21240, sdhC, K0O62_21250, K0O62_07410), as in step 8 of module M00009.
(7) Succinate <=> Succinyl-CoA. Reaction R00405 (sucD, sucC), as in step 7 of module M00009.
(8) Succinyl-CoA <=> 2-Oxoglutarate. Reaction R01197 (K0O62_19535, K0O62_19530), as in the alternative to steps 4-5 of module M00009.
(9) 2-Oxoglutarate <=> Isocitrate. Reaction R00267 (K0O62_07305), as in step 3 of module M00009.
(10) Isocitrate => cis-Aconitate. Reaction R01900 (acnA), as in step 2 of module M00009.
(11) cis-Aconitate => Citrate. Reaction R01325 (acnA), as in step 2 of module M00009.
(12) Citrate => (3S)-Citryl-CoA. Reaction R01322. No gene is listed for this step.
(13) (3S)-Citryl-CoA => Oxaloacetate + Acetyl-CoA. Reaction R00354. No gene is listed for this step.

Glyoxylate cycle (module M00012, partly present)
(1) Acetyl-CoA + Oxaloacetate <=> Citrate. Reaction R00351 (K0O62_24230, K0O62_24250), as in step 1 of module M00009.
(2) Citrate => cis-Aconitate. Reaction R01325 (acnA), as in step 2 of module M00009.
(3) cis-Aconitate => Isocitrate. Reaction R01900 (acnA), as in step 2 of module M00009.
(4) Isocitrate => Glyoxylate. Isocitrate <=> Succinate + Glyoxylate (R00479, EC 4.1.3.1). Catalysed by isocitrate/methylisocitrate lyase: aceA (K0O62_04150), aceA (K0O62_16580).
(5) Acetyl-CoA + Glyoxylate <=> (S)-Malate. (S)-Malate + CoA <=> Acetyl-CoA + H2O + Glyoxylate (R00472, EC 2.3.3.9). Catalysed by malate synthase: K0O62_16195.
(6) (S)-Malate <=> Oxaloacetate. Reaction R00342. No gene is listed for this step.

Further reactions
Acetyl-CoA => Malonyl-CoA. ATP + Acetyl-CoA + HCO3- <=> ADP + Orthophosphate + Malonyl-CoA (R00742, EC 6.4.1.2). Catalysed by acetyl-CoA carboxylase biotin carboxyl carrier protein: K0O62_08155; acetyl-CoA/propionyl-CoA/long-chain acyl-CoA carboxylase, biotin carboxylase, biotin carboxyl carrier protein: K0O62_07775; acetyl-CoA/propionyl-CoA carboxylase carboxyl transferase subunit: K0O62_18270.
3-Hydroxypropionyl-CoA => Propenoyl-CoA. 3-Hydroxypropionyl-CoA <=> Propenoyl-CoA + H2O (R03045, EC 4.2.1.17). Catalysed by 3-hydroxyacyl-CoA dehydrogenase / enoyl-CoA hydratase / 3-hydroxybutyryl-CoA epimerase: K0O62_05025, K0O62_24485.
2-Methylfumaryl-CoA <=> 3-Methylfumaryl-CoA (R09283, EC 5.4.1.3). Catalysed by 2-methylfumaryl-CoA isomerase: K0O62_11125.
3-Methylfumaryl-CoA => (3S)-Citramalyl-CoA. 3-Methylfumaryl-CoA + H2O <=> (3S)-Citramalyl-CoA (R09282, EC 4.2.1.153). Catalysed by 3-methylfumaryl-CoA hydratase: K0O62_00545.
Crotonoyl-CoA <=> (S)-3-Hydroxybutanoyl-CoA. (S)-3-Hydroxybutanoyl-CoA <=> Crotonoyl-CoA + H2O (R03026, EC 4.2.1.17). Catalysed by 3-hydroxyacyl-CoA dehydrogenase / enoyl-CoA hydratase / 3-hydroxybutyryl-CoA epimerase: K0O62_05025, K0O62_24485.
(S)-3-Hydroxybutanoyl-CoA <=> Acetoacetyl-CoA. (S)-3-Hydroxybutanoyl-CoA + NAD+ <=> Acetoacetyl-CoA + NADH + H+ (R01975, EC 1.1.1.35). Catalysed by 3-hydroxyacyl-CoA dehydrogenase / enoyl-CoA hydratase / 3-hydroxybutyryl-CoA epimerase: K0O62_05025, K0O62_24485.
Acetoacetyl-CoA <=> Acetyl-CoA. 2 Acetyl-CoA <=> CoA + Acetoacetyl-CoA (R00238, EC 2.3.1.16, 2.3.1.9). Catalysed by acetyl-CoA C-acetyltransferase: K0O62_02005, K0O62_05030, K0O62_05555, K0O62_09700, K0O62_09795, K0O62_16075, K0O62_21040, K0O62_22785, K0O62_23660, K0O62_24060, K0O62_24490, K0O62_25350, K0O62_25755, K0O62_25830, K0O62_27310.
(2S)-Ethylmalonyl-CoA <=> (2R)-Ethylmalonyl-CoA (R09979, EC 5.1.99.1). Catalysed by methylmalonyl-CoA/ethylmalonyl-CoA epimerase: mce.
Hydrogen peroxide => Oxygen. 2 Hydrogen peroxide <=> Oxygen + 2 H2O (R00009, EC 1.11.1.6). Catalysed by catalase: K0O62_23990.
Glycine => L-Serine. 5,10-Methylenetetrahydrofolate + Glycine + H2O <=> Tetrahydrofolate + L-Serine (R00945, EC 2.1.2.1). Catalysed by glycine hydroxymethyltransferase: K0O62_22485.
D-Glycerate => 2-Phospho-D-glycerate. D-Glycerate + ATP <=> 2-Phospho-D-glycerate + ADP (R08572, EC 2.7.1.165). Catalysed by glycerate 2-kinase: K0O62_08650.
(S)-Malate <=> Pyruvate. (S)-Malate + NAD+ <=> Pyruvate + CO2 + NADH + H+ (R00214, EC 1.1.1.38). Catalysed by malate dehydrogenase (oxaloacetate-decarboxylating): K0O62_21645.
5,10-Methylenetetrahydromethanopterin => 5-Methyl-5,6,7,8-tetrahydromethanopterin. 5,10-Methylenetetrahydromethanopterin + Reduced coenzyme F420 <=> 5-Methyl-5,6,7,8-tetrahydromethanopterin + Coenzyme F420 (R04464, EC 1.5.98.2). Catalysed by 5,10-methylenetetrahydromethanopterin reductase: K0O62_17150.
Acetate => Acetyl-CoA. ATP + Acetate + CoA <=> AMP + Diphosphate + Acetyl-CoA (R00235, EC 6.2.1.1). Catalysed by acetyl-CoA synthetase: acs (K0O62_08595), K0O62_24160, acs (K0O62_26525).
10-Formyltetrahydrofolate => 5,10-Methenyltetrahydrofolate. 5,10-Methenyltetrahydrofolate + H2O <=> 10-Formyltetrahydrofolate + H+ (R01655, EC 3.5.4.9). Catalysed by methylenetetrahydrofolate dehydrogenase (NADP+) / methenyltetrahydrofolate cyclohydrolase: K0O62_07270.
5,10-Methenyltetrahydrofolate => 5,10-Methylenetetrahydrofolate. 5,10-Methylenetetrahydrofolate + NADP+ <=> 5,10-Methenyltetrahydrofolate + NADPH (R01220, EC 1.5.1.5). Catalysed by methylenetetrahydrofolate dehydrogenase (NADP+) / methenyltetrahydrofolate cyclohydrolase: K0O62_07270.
Propanoyl-CoA => Propenoyl-CoA. Propanoyl-CoA + Oxygen <=> Propenoyl-CoA + Hydrogen peroxide (R12356, EC 1.3.3.6). Catalysed by acyl-CoA oxidase: K0O62_18715.
3-Oxopropanoate => Acetyl-CoA. 3-Oxopropanoate + CoA + NAD+ <=> Acetyl-CoA + CO2 + NADH + H+ (R00705, EC 1.2.1.18, 1.2.1.27). Catalysed by malonate-semialdehyde dehydrogenase (acetylating) / methylmalonate-semialdehyde dehydrogenase: K0O62_06265, K0O62_28150.
3-Oxopropanoate => Acetyl-CoA. 3-Oxopropanoate + CoA + NADP+ <=> Acetyl-CoA + CO2 + NADPH + H+ (R00706, EC 1.2.1.18). Catalysed by malonate-semialdehyde dehydrogenase (acetylating) / methylmalonate-semialdehyde dehydrogenase: K0O62_06265, K0O62_28150.
D-Ribose 5-phosphate <=> 5-Phospho-alpha-D-ribose 1-diphosphate. ATP + D-Ribose 5-phosphate <=> AMP + 5-Phospho-alpha-D-ribose 1-diphosphate (R01049, EC 2.7.6.1). Catalysed by ribose-phosphate pyrophosphokinase: K0O62_23275.
(Z)-But-2-ene-1,2,3-tricarboxylate <=> (2S,3R)-3-Hydroxybutane-1,2,3-tricarboxylate. (2S,3R)-3-Hydroxybutane-1,2,3-tricarboxylate <=> (Z)-But-2-ene-1,2,3-tricarboxylate + H2O (R04425, EC 4.2.1.99). Catalysed by aconitate hydratase A / 2-methylisocitrate dehydratase: acnA.
Pyruvate => Acetyl-CoA. Pyruvate + CoA + NAD+ <=> Acetyl-CoA + CO2 + NADH + H+ (R00209, EC 1.2.1.104). Catalysed by pyruvate dehydrogenase E1 component: aceE (K0O62_18240); dihydrolipoyl dehydrogenase: lpdA; pyruvate dehydrogenase E2 component (dihydrolipoyllysine-residue acetyltransferase): sucB (K0O62_17970).
Butanoyl-CoA => Crotonoyl-CoA. Butanoyl-CoA + FAD <=> FADH2 + Crotonoyl-CoA (R01175, EC 1.3.3.6). Catalysed by acyl-CoA oxidase: K0O62_18715.
(S)-3-Hydroxybutanoyl-CoA <=> Acetoacetyl-CoA. (S)-3-Hydroxybutanoyl-CoA + NADP+ <=> Acetoacetyl-CoA + NADPH + H+ (R01976, EC 1.1.1.157). Catalysed by 3-hydroxybutyryl-CoA dehydrogenase: K0O62_04155.
2-Oxoglutarate => Succinyl-CoA. 2-Oxoglutarate + CoA + NAD+ <=> Succinyl-CoA + CO2 + NADH + H+ (R08549, EC 1.2.1.105). Catalysed by dihydrolipoyl dehydrogenase: lpdA; multifunctional 2-oxoglutarate metabolism enzyme: K0O62_21625.
alpha-D-Glucose 6-phosphate <=> beta-D-Fructose 6-phosphate (R02740, EC 5.3.1.9). Catalysed by glucose-6-phosphate isomerase: pgi.
L-Serine => Ammonia + Pyruvate. L-Serine <=> Pyruvate + Ammonia (R00220, EC 4.3.1.19). Catalysed by threonine dehydratase: ilvA (K0O62_13985), K0O62_15535.
Dimethylamine => Methylamine. Dimethylamine + H2O + Electron-transferring flavoprotein <=> Methylamine + Formaldehyde + Reduced electron-transferring flavoprotein (R01588, EC 1.5.8.1). Catalysed by dimethylamine/trimethylamine dehydrogenase: K0O62_08600.
Trimethylamine => Dimethylamine. Trimethylamine + H2O + Electron-transferring flavoprotein <=> Dimethylamine + Formaldehyde + Reduced electron-transferring flavoprotein (R02511, EC 1.5.8.2). Catalysed by dimethylamine/trimethylamine dehydrogenase: K0O62_08600.
D-Gluconic acid => 6-Phospho-D-gluconate. ATP + D-Gluconic acid <=> ADP + 6-Phospho-D-gluconate (R01737, EC 2.7.1.12). Catalysed by gluconokinase: K0O62_17125.
Formaldehyde => Formate. S-(Hydroxymethyl)glutathione + NAD+ <=> S-Formylglutathione + NADH + H+ (R06983, EC 1.1.1.284). Catalysed by S-(hydroxymethyl)glutathione dehydrogenase / alcohol dehydrogenase: K0O62_01560, K0O62_25090.
Formamide => Formate + Ammonia. Formamide + H2O <=> Formate + Ammonia (R00524, EC 3.5.1.49). Catalysed by formamidase: K0O62_15405.

Modules complete in this genome
Serine biosynthesis, glycerate-3P => serine (M00020)
Cysteine biosynthesis, serine => cysteine (M00021)
Citrate cycle, first carbon oxidation, oxaloacetate => 2-oxoglutarate (M00010)
Citrate cycle, second carbon oxidation, 2-oxoglutarate => oxaloacetate (M00011)
Glycolysis, core module involving three-carbon compounds (M00002)
Pentose phosphate pathway (Pentose phosphate cycle) (M00004)
PRPP biosynthesis, ribose-5P => PRPP (M00005)
Pentose phosphate pathway, oxidative phase, glucose-6P => ribulose-5P (M00006)
Glycolysis (Embden-Meyerhof pathway), glucose => pyruvate (M00001)
Pentose phosphate pathway, non-oxidative phase, fructose-6P => ribose-5P (M00007)
Citrate cycle (TCA cycle, Krebs cycle) (M00009)
Propanoyl-CoA metabolism, propanoyl-CoA => succinyl-CoA (M00741)
Glycine cleavage system (M00621)
Phosphate acetyltransferase-acetate kinase pathway, acetyl-CoA => acetate (M00579)
Pyruvate oxidation, pyruvate => acetyl-CoA (M00307)
